De Novo Triacylglycerol Biosynthesis TG(16:1(9Z)/20:0/20:4(5Z,8Z,11Z,14Z)) (SMP0065649, PW066659)

Organism: Mus musculus
Category: Metabolic

Summary:
A triglyceride (TG, triacylglycerol, TAG, or triacylglyceride) is an ester derived from glycerol and three fatty acids. Triglycerides are the main constituents of body fat in humans and other animals, as well as vegetable fat. They are also present in the blood to enable the bidirectional transference of adipose fat and blood glucose from the liver, and are a major component of human skin oils (Wikipedia). De novo biosynthesis of triglycerides is also known as the phosphatidic acid pathway, and it is mainly associated with the liver and adipose tissue. All membrane-localized enzymes are coloured dark green in the image. First, dihydroxyacetone phosphate (or glycerone phosphate) from glycolysis is used by the cytosolic enzyme glycerol-3-phosphate dehydrogenase [NAD(+)] to synthesize sn-glycerol 3-phosphate. Second, the mitochondrial outer membrane enzyme glycerol-3-phosphate acyltransferase esterifies an acyl-group to the sn-1 position of sn-glycerol 3-phosphate to form 1-acyl-sn-glycerol 3-phosphate (lysophosphatidic acid or LPA). The next three steps are localized to the endoplasmic reticulum membrane. The enzyme 1-acyl-sn-glycerol-3-phosphate acyltransferase converts LPA into phosphatidic acid (1,2-diacyl-sn-glycerol 3-phosphate) by esterifying an acyl-group to the sn-2 position of the glycerol backbone. Next, magnesium-dependent phosphatidate phosphatase catalyzes the conversion of phosphatidic acid into diacylglycerol. Last, the enzyme diacylglycerol O-acyltransferase synthesizes triacylglycerol from diacylglycerol and a fatty acyl-CoA.

Steps:
1. NADH + Dihydroxyacetone phosphate + Hydrogen Ion => NAD + Glycerol 3-phosphate; enzyme: Glycerol-3-phosphate dehydrogenase [NAD(+)], cytoplasmic (Gpd1)
2. Palmitoleyl-CoA + Glycerol 3-phosphate => Coenzyme A + LPA(16:1(9Z)/0:0); enzyme: Glycerol-3-phosphate acyltransferase 1, mitochondrial (Gpam)
3. Transport: LPA(16:1(9Z)/0:0) [Mitochondrial Outer Membrane] => LPA(16:1(9Z)/0:0) [Endoplasmic Reticulum Membrane]
4. Eicosanoyl-CoA + LPA(16:1(9Z)/0:0) => Coenzyme A + PA(16:1(9Z)/20:0); enzyme: 1-acyl-sn-glycerol-3-phosphate acyltransferase beta (Agpat2)
5. Water + PA(16:1(9Z)/20:0) => DG(16:1(9Z)/20:0/0:0) + Phosphate; enzyme: Phosphatidate phosphatase LPIN1 (Lpin1)
6. Arachidonyl-CoA + DG(16:1(9Z)/20:0/0:0) => Coenzyme A + TG(16:1(9Z)/20:0/20:4(5Z,8Z,11Z,14Z))[iso6]; enzyme: Diacylglycerol O-acyltransferase 1 (Dgat1)

Linked pathways:
Glycolysis via Dihydroxyacetone phosphate

Proteins:
Diacylglycerol O-acyltransferase 1 (Dgat1, Q9Z2A7); Glycerol-3-phosphate acyltransferase 1, mitochondrial (Gpam, Q61586); Phosphatidate phosphatase LPIN1 (Lpin1, Q91ZP3); 1-acyl-sn-glycerol-3-phosphate acyltransferase beta (Agpat2, Q8K3K7); Glycerol-3-phosphate dehydrogenase [NAD(+)], cytoplasmic (Gpd1, P13707)

Metabolites:
Arachidonyl-CoA; Coenzyme A; DG(16:1(9Z)/20:0/0:0); Dihydroxyacetone phosphate; Eicosanoyl-CoA; Glycerol 3-phosphate; Hydrogen Ion; LPA(16:1(9Z)/0:0); NAD; NADH; PA(16:1(9Z)/20:0); Palmitoleyl-CoA; Phosphate; TG(16:1(9Z)/20:0/20:4(5Z,8Z,11Z,14Z))[iso6]; Water